Lahtvee2016 - Automatically generated model for S. cerevisiae - ref1 (BioModels MODEL1511100018), a genome-scale metabolic model of Saccharomyces cerevisiae: subsystems with one or two reactions

Alternate Carbon Metabolism
1. glucan 1,4-alpha-glucosidase (r0217)
   H2O + glycogen -> alpha-D-glucose  (cytosol)

Aminosugars metabolism
1. (DL)-glycerol-3-phosphatase 2 (HOR2_OLD), EC 3.1.3.-
   sn-glycerol 3-phosphate + H2O -> glycerol + phosphate  (cytosol)

Arginine and Proline Metabolism
1. N-acteylglutamate synthase, mitochondrial (r1333_OLD)
   acetyl-CoA + L-glutamate <-> CoA + N-acetyl-L-glutamate  (mitochondria)

Asparagine metabolism
1. L-asparaginase 1 (r0543), EC 3.5.1.1
   L-asparagine + H2O -> L-aspartate + NH3  (cytosol)

BI
1. Glucose-6-phosphate 1-dehydrogenase (ZWF1_OLD), EC 1.1.1.49
   NADP(+) + alpha-D-glucose 6-phosphate <-> NADPH + 6-O-phosphono-D-glucono-1,5-lactone  (cytosol)

Citric Acid Cycle
1. oxoglutarate dehydrogenase (lipoamide) (r154_OLD)
   2-oxoglutarate + lipoamide <-> S-succinyldihydrolipoamide + CO2  (mitochondria)
2. oxoglutarate dehydrogenase (dihydrolipoamide S-succinyltransferase) (r155_OLD)
   S-succinyldihydrolipoamide + CoA <-> succinyl-CoA + dihydrolipoamide  (mitochondria)

Galactose metabolism
1. alpha-glucosidase (r0197), EC 3.2.1.20
   maltose + H2O -> 2 alpha-D-glucose  (cytosol)
2. UTP--glucose-1-phosphate uridylyltransferase (UGP1_OLD), EC 2.7.7.9
   D-glucose 1-phosphate + UTP <-> UDP-glucose + diphosphate  (cytosol)

Glutathione metabolism
1. Glutathione reductase (r0797), EC 1.8.1.7
   oxidized glutathione + NADPH -> 2 glutathione + NADP(+)  (cytosol)
2. Glutathione peroxidase 1 (GPX1_OLD), EC 1.11.1.9
   2 glutathione + hydrogen peroxide <-> oxidized glutathione + 2 H2O  (cytosol)

Glycerolipid Metabolism
1. Glycerol dehydrogenase (NADP-dependent) (r671_OLD)
   NADP(+) + glycerol -> NADPH + glycerone  (cytosol)

Glycogen metabolism
1. Glycogen [starch] synthase isoform 1 (GSY1_OLD), EC 2.4.1.11
   UDP-glucose -> UDP + glycogen  (cytosol)
2. 1,4-alpha-glucan-branching enzyme (GLC3_OLD), EC 2.4.1.18
   phosphate + glycogen -> D-glucose 1-phosphate  (cytosol)

Glycoprotein metabolism
1. Dolichol-phosphate mannosyltransferase (DPM1_OLD), EC 2.4.1.83
   GDP-mannose + dolichyl phosphate -> GDP + dolichyl phosphate D-mannose  (cytosol)
2. Dolichyl-phosphate-mannose--protein mannosyltransferase 1 (PMT1_OLD), EC 2.4.1.109
   dolichyl phosphate D-mannose -> dolichyl phosphate + mannan  (cytosol)

Metabolism of other sugars
1. Invertase 2 (SUC2_OLD), EC 3.2.1.26
   sucrose [extracellular] + H2O [cytosol] -> alpha-D-glucose [extracellular] + D-fructose [extracellular]
2. Xylulose kinase (r0171), EC 2.7.1.17
   ATP + D-xylulose -> ADP + D-xylulose 5-phosphate  (cytosol)

Methane metabolism
1. Formate dehydrogenase 1 (r0157), EC 1.2.1.2
   NAD(+) + formate -> NADH + CO2  (cytosol)

Methionine Metabolism
1. metb1 (r1612_OLD)
   L-cysteine + O-acetyl-L-homoserine <-> acetate + L-cystathionine  (cytosol)

Mitochondrial type II fatty acid synthase
1. Malonyl CoA-acyl carrier protein transacylase, mitochondrial (MCT1_OLD), EC 2.3.1.39
   malonyl-CoA + acyl-carrier protein <-> CoA + malonyl-[acp]  (mitochondria)

Nicotinic acid synthesis from TRP
1. NADH kinase POS5, mitochondrial (POS5_2_OLD), EC 2.7.1.86
   ATP + NAD(+) -> ADP + NADP(+)  (mitochondria)
2. NADP phosphatase (U105__OLD), EC 3.1.2.-
   NADP(+) + H2O -> NAD(+) + phosphate  (mitochondria)

Other Amino Acid Metabolism
1. glutathione peridoxase (r1540_OLD)
   2 reduced glutathione + hydrogen peroxide -> oxidized glutathione + 2 H2O  (cytosol)

Phospholipid Metabolism
1. 5-diphosphoinositol-1,2,3,4,6-pentakisphosphate synthase (KCS1_1_OLD)
   ATP + myo-inositol hexakisphosphate -> ADP + 5-diphosphoinositol pentakisphosphate  (cytosol)
2. 5-diphosphoinositol-1,2,3,4,6-pentakisphosphate diphosphohydrolase (r1044_OLD)
   5-diphosphoinositol pentakisphosphate + H2O -> myo-inositol hexakisphosphate + phosphate  (cytosol)

Purine and Pyrimidine Biosynthesis
1. Ap4A hydrolase (r211_OLD)
   P1,P4-bis(5'-adenosyl) tetraphosphate + H2O <-> 2 ADP  (cytosol)

Pyridoxine (vitamin B6) metabolism
1. Pyridoxine kinase (r0497), EC 2.7.1.35
   ATP + pyridoxamine -> ADP + pyridoxamine 5'-phosphate  (cytosol)
2. Hypothetical enzyme (U84__OLD), EC 3.1.3.-
   pyridoxamine 5'-phosphate + H2O -> pyridoxamine + phosphate  (cytosol)

Starch and sucrose metabolism
1. 1,3-beta-D-glucan-UDP glucosyltransferase (r0199), EC 2.4.1.34
   UDP-glucose -> UDP + 1,3-beta-D-glucan  (cytosol)
2. Glucan 1,3-beta-glucosidase (r0214), EC 3.2.1.58
   H2O + 1,3-beta-D-glucan -> alpha-D-glucose  (cytosol)

Transport, Mitochondrial
1. GTP/GDP translocase, mitochondrial (electroneutral) (GGC1_OLD)
   GDP [mitochondria] + GTP [cytosol] + H(+) [cytosol] -> GDP [cytosol] + GTP [mitochondria] + H(+) [mitochondria]
2. AKG transporter, mitochonrial (t0009)
   2-oxoglutarate [cytosol] + citrate [mitochondria] <-> 2-oxoglutarate [mitochondria] + citrate [cytosol]

Tyrosine, Tryptophan, and Phenylalanine Metabolism
1. N-Formyl-L-kynurenine amidohydrolase (r567_OLD)
   L-formylkynurenine + H2O <-> L-kynurenine + formate  (cytosol)

Xylose Metabolism
1. xylitol dehydrogenase (D-xyulose-forming) (r1310_OLD)
   NAD(+) + xylitol -> NADH + D-xylulose  (cytosol)

Pantothenate and CoA biosynthesis
1. phosphopantothenoylcysteine synthetase (r0468)
   L-cysteine + CTP + (R)-4'-phosphopantothenate -> CMP + diphosphate + N-((R)-4'-phosphopantothenoyl)-L-cysteine  (cytosol)